Glycine, serine and threonine metabolism in Sulfurimonas denitrificans (strain ATCC 33889 / DSM 1251)
Subsystem of Path2Models BMID000000141216, a genome-scale metabolic model of Sulfurimonas denitrificans (strain ATCC 33889 / DSM 1251). It holds 20 reactions and 33 genes.
The model assigns no subsystems; reactions are grouped by the KEGG pathway of their KEGG reaction, so a group may be only a fragment of its pathway. Arrows are two-way because the pipeline did not curate directions.

1. ATP:L-aspartate 4-phosphotransferase, EC 2.7.2.4
   ATP + L-aspartate(1-) <=> 4-phosphonato-L-aspartic acid(2-) + ADP  (intracellular)
   Genes: Suden_1650 or MetaCyc_GH9P_1702_MONOMER
   KEGG R00480

2. L-Aspartate-4-semialdehyde:NADP+ oxidoreductase (phosphorylating), EC 1.2.1.11
   H(+) + 4-phosphonato-L-aspartic acid(2-) + NADPH <=> L-aspartate 4-semialdehyde + NADP(+) + phosphate  (intracellular)
   Genes: Suden_0636 or MetaCyc_GH9P_664_MONOMER
   KEGG R02291

3. L-Homoserine:NAD+ oxidoreductase, EC 1.1.1.3
   H(+) + NADH(2-) + L-aspartate 4-semialdehyde <=> L-homoserine zwitterion + NAD(+)  (intracellular)
   Genes: Suden_1904
   KEGG R01773

4. ATP:L-homoserine O-phosphotransferase, EC 2.7.1.39
   H(+) + O-phosphonato-L-homoserine(2-) + ADP <=> ATP + L-homoserine zwitterion  (intracellular)
   Genes: Suden_0674 or MetaCyc_GH9P_704_MONOMER
   KEGG R01771

5. L-homoserine:NADP+ oxidoreductase, EC 1.1.1.3
   H(+) + L-aspartate 4-semialdehyde + NADPH <=> L-homoserine zwitterion + NADP(+)  (intracellular)
   Genes: Suden_1904 or MetaCyc_GH9P_1959_MONOMER
   KEGG R01775

6. 3-Phospho-D-glycerate:NAD+ 2-oxidoreductase, EC 1.1.1.95
   H(+) + NADH(2-) + 3-phospho-hydroxypyruvate <=> 3-phospho-D-glycerate + NAD(+)  (intracellular)
   Genes: Suden_0875 or MetaCyc_GH9P_916_MONOMER
   KEGG R01513

7. 2-Phospho-D-glycerate 2,3-phosphomutase, EC 5.4.2.1, 5.4.2.4
   3-phospho-D-glycerate <=> 2-phospho-D-glycerate  (intracellular)
   Genes: Suden_1614 or MetaCyc_GH9P_115_MONOMER or MetaCyc_GH9P_1663_MONOMER
   KEGG R01518

8. L-threonine:NAD+ oxidoreductase, EC 1.1.1.103
   2 H(+) + NADH(2-) + L-2-amino-3-oxobutanoate <=> L-threonine zwitterion + NAD(+)  (intracellular)
   KEGG R01465

9. L-threonine ammonia-lyase (2-oxobutanoate-forming), EC 4.3.1.19
   NH4(+) + 2-oxobutanoate <=> L-threonine zwitterion  (intracellular)
   Genes: Suden_1143 or MetaCyc_GH9P_1187_MONOMER
   KEGG R00996

10. O-phospho-L-homoserine phosphate-lyase (adding water;L-threonine-forming), EC 4.2.3.1, 4.2.99.2
   O-phosphonato-L-homoserine(2-) + H2O <=> L-threonine zwitterion + phosphate  (intracellular)
   Genes: Suden_0789 or MetaCyc_GH9P_829_MONOMER
   KEGG R01466

11. O-phospho-L-serine phosphohydrolase, EC 3.1.3.2, 3.1.3.26, 3.1.3.3, 3.1.3.8
   H2O + O-phospho-L-serine <=> L-serine + phosphate  (intracellular)
   Genes: Suden_1665 or MetaCyc_GH9P_1269_MONOMER or MetaCyc_GH9P_1717_MONOMER
   KEGG R00582

12. 5,10-Methylenetetrahydrofolate:glycine hydroxymethyltransferase, EC 2.1.2.1
   (6R)-5,10-methylenetetrahydrofolate + H2O + glycine <=> L-serine + (6S)-5,6,7,8-tetrahydrofolate  (intracellular)
   Genes: Suden_1274 or Suden_1947 or MetaCyc_GH9P_1322_MONOMER or MetaCyc_GH9P_2002_MONOMER
   KEGG R00945

13. L-serine ammonia-lyase, EC 4.2.1.13, 4.3.1.15, 4.3.1.17, 4.3.1.19
   NH4(+) + pyruvate <=> L-serine  (intracellular)
   Genes: Suden_1143
   KEGG R00220

14. CDP-diacylglycerol:L-serine 3-phosphatidyltransferase, EC 2.7.8.8
   H(+) + CMP + 3-sn-phosphatidyl-L-serine <=> a CDP-diacylglycerol + L-serine  (intracellular)
   Genes: Suden_1764
   KEGG R01800

15. L-serine hydro-lyase [adding 1-C-(indol-3-yl)glycerol 3-phosphate; L-tryptophan and glyceraldehyde-3-phosphate-forming], EC 4.2.1.20
   H2O + D-glyceraldehyde 3-phosphate + L-tryptophan zwitterion <=> L-serine + (1S,2R)-1-C-(indol-3-yl)glycerol 3-phosphate(2-)  (intracellular)
   Genes: Suden_0742 or Suden_1119 or Suden_1681 or MetaCyc_GH9P_776_MONOMER or MetaCyc_GH9P_1163_MONOMER or MetaCyc_GH9P_1733_MONOMER
   KEGG R02722

16. L-Serine:glyoxylate aminotransferase, EC 2.6.1.45
   L-serine + glyoxylate <=> glycine + 3-hydroxypyruvate  (intracellular)
   Genes: Suden_1274 or Suden_1947
   KEGG R00588

17. S-aminomethyldihydrolipoylprotein:(6S)-tetrahydrofolate aminomethyltransferase (ammonia-forming), EC 2.1.2.10
   NH4(+) + dihydrolipoylprotein + (6R)-5,10-methylenetetrahydrofolate <=> (6S)-5,6,7,8-tetrahydrofolate + S(8)-aminomethyldihydrolipoylprotein  (intracellular)
   Genes: Suden_1274 or Suden_1947
   KEGG R04125

18. Trimethylaminoacetate:L-homosysteine S-methyltransferase, EC 2.1.1.5
   homocysteine zwitterion + betaine <=> N,N-dimethylglycine zwitterion + L-methionine zwitterion  (intracellular)
   Genes: Suden_0899 or Suden_2031
   KEGG R02821

19. 3-Phosphoserine:2-oxoglutarate aminotransferase, EC 2.6.1.52
   2-oxoglutarate + O-phospho-L-serine <=> 3-phospho-hydroxypyruvate + L-glutamate  (intracellular)
   KEGG R04173

20. aminoacetone:oxygen oxidoreductase(deaminating), EC 1.4.3.21, 1.4.3.4
   NH4(+) + hydrogen peroxide + methylglyoxal <=> ammonioacetone + H2O + dioxygen  (intracellular)
   KEGG R02529